GCA_025148125.1 (dienerlab/2026_strain_course): GDP-mannose biosynthesis
Organism: an organism or community that the file does not name
5 reactions and 2 genes.

- D-glucose-6-phosphate <-> D-fructose-6-phosphate in the cytosol. D-glucose-6-phosphate aldose-ketose-isomerase (EC 5.3.1.9), encoded by CP102267_1_3756. KEGG R00771; MetaNetX MNXR106678.
- beta-D-Glucose 6-phosphate <-> D-fructose-6-phosphate in the cytosol. beta-D-Glucose 6-phosphate ketol-isomerase (EC 5.3.1.9), encoded by CP102267_1_3756.
- D-mannose-6-phosphate <-> D-Mannose1-phosphate in the cytosol. D-Mannose 6-phosphate 1,6-phosphomutase (EC 5.4.2.8), encoded by CP102267_1_87. KEGG R01818; MetaNetX MNXR101729.
- D-glucose-6-phosphate <-> beta-D-Glucose 6-phosphate in the cytosol. alpha-D-Glucose 6-phosphate ketol-isomerase (EC 5.3.1.9), encoded by CP102267_1_3756.
- 6-O-phosphonato-alpha-D-glucopyranose <-> 6-O-phosphonato-beta-D-fructofuranose in the cytosol. alpha-D-Glucose 6-phosphate ketol-isomerase (EC 5.3.1.9), encoded by CP102267_1_3756.